Drug metabolism in Staphylococcus aureus D30
Subsystem of AGORA2 Staphylococcus aureus D30, a genome-scale metabolic model of Staphylococcus aureus D30, version 2.01. It holds 7 reactions and 4 genes.

1. 5-aminosalicylic acid acetylation
   5-Aminosalicylic Acid (Mesalamine) [extracellular space] + Acetyl-CoA [cytosol] → N-Acetyl-5-Aminosalicylic Acid [extracellular space] + Coenzyme A [cytosol]
   Genes: 455227.3.2321_49.peg

2. Glycerone Phosphate Phosphohydrolase (Fostamatinib)
   O2 [extracellular space] + R788 (Fostamatinib) [extracellular space] → Carbon dioxide [extracellular space] + proton [cytosol] + hydrogenphosphate [cytosol] + R406 [extracellular space]
   Genes: 455227.3.1242.peg

3. Chloramphenicol Microbiota nitroreduction
   Chloramphenicol + proton + Nicotinamide adenine dinucleotide phosphate - reduced ⇌ Water + Nicotinamide adenine dinucleotide phosphate + Nitrosochloramphenicol  (cytosol)
   Genes: 455227.3.2286.peg

4. Clonazepam Microbiota nitroreduction
   Clonazepam + 3 proton + 3 Nicotinamide adenine dinucleotide phosphate - reduced ⇌ 7-Aminoclonazepam + 2 Water + 3 Nicotinamide adenine dinucleotide phosphate  (cytosol)
   Genes: 455227.3.2286.peg

5. Cytidine Deaminase (Gemcitabine)
   Gemcitabine + Water + proton → 2,2-Difluorodeoxyuridine + Ammonium  (cytosol)
   Genes: 455227.3.1156.peg

6. 5-aminosalicylic acid acetylation
   Acetyl-CoA [cytosol] + Isoniazid [extracellular space] ⇌ N-Acetylisoniazid [extracellular space] + Coenzyme A [cytosol]
   Genes: 455227.3.2321_49.peg

7. Nitrazepam Microbiota nitroreduction
   3 proton + 3 Nicotinamide adenine dinucleotide phosphate - reduced + Nitrazepam, Benzalin, Neozepam ⇌ 7-Amino Nitrozepam + 2 Water + 3 Nicotinamide adenine dinucleotide phosphate  (cytosol)
   Genes: 455227.3.2286.peg